Heme synthesis in Escherichia coli NCCP15657
Subsystem of AGORA2 Escherichia coli NCCP15657, a genome-scale metabolic model of Escherichia coli NCCP15657, version 2.01. It holds 9 reactions and 10 genes.

1. Ferrochelatase, Cytosol (FCLTc)
   Fe2+ + Protoporphyrin -> 2 proton + Protoheme  (cytosol)
   Genes: WAK_RS0118975

2. Heme O synthase (HEMEOS), EC 2.5.1.-
   Farnesyl diphosphate + Water + Protoheme -> Heme O + Diphosphate  (cytosol)
   Genes: WAK_RS0118740

3. glutamate-1-semialdehyde aminotransferase (G1SAT), EC 5.4.3.8
   L-Glutamate 1-semialdehyde <-> 5-Amino-4-oxopentanoate  (cytosol)
   Genes: WAK_RS0103110

4. Porphobilinogen Synthase (PPBNGS), EC 4.2.1.24
   2 5-Amino-4-oxopentanoate -> 2 Water + proton + Porphobilinogen  (cytosol)
   Genes: WAK_RS0118455

5. Hydroxymethylbilane Synthase (HMBS), EC 2.5.1.61, 4.3.1.8
   Water + 4 Porphobilinogen -> Hydroxymethylbilane + 4 Ammonium  (cytosol)
   Genes: WAK_RS0107765

6. Uroporphyrinogen-Iii Synthase (UPP3S), EC 4.2.1.75
   Hydroxymethylbilane -> Water + Uroporphyrinogen III  (cytosol)
   Genes: WAK_RS0107760 or (WP_001275861.1 or WAK_RS0118295)

7. Uroporphyrinogen Decarboxylase (Uroporphyrinogen Iii) (UPPDC1), EC 4.1.1.37
   4 proton + Uroporphyrinogen III -> 4 Carbon dioxide + Coproporphyrinogen III  (cytosol)
   Genes: WAK_RS0124330

8. Coproporphyrinogen Oxidase (O2 Required) (CPPPGO), EC 1.3.3.3
   Coproporphyrinogen III + 2 proton + O2 -> 2 Carbon dioxide + 2 Water + Protoporphyrinogen IX  (cytosol)
   Genes: WAK_RS0111170

9. uroporphyrinogen decarboxylase (uroporphyrinogen I) (UPPDC2b), EC 4.1.1.37
   UroporphyrinogenI + 4 proton -> 4 Carbon dioxide + Coproporphyrinogen I  (cytosol)
   Genes: WAK_RS0124330

Genes: WAK_RS0111170, WAK_RS0118975, WAK_RS0103110, WAK_RS0118740, WAK_RS0107765, WAK_RS0118455, WAK_RS0107760, WP_001275861.1, WAK_RS0118295, WAK_RS0124330